Arginine and proline metabolism in Lawsonia intracellularis N343
Subsystem of Path2Models BMID000000142106, a genome-scale metabolic model of Lawsonia intracellularis N343. It holds 15 reactions and 7 genes.
The model assigns no subsystems; reactions are grouped by the KEGG pathway of their KEGG reaction, so a group may be only a fragment of its pathway. Arrows are two-way because the pipeline did not curate directions.

- L-argininium(1+) + fumarate(2-) <-> (N(omega)-L-arginino)succinate(1-) in the intracellular. 2-(Nomega-L-arginino)succinate arginine-lyase (fumarate-forming) (EC 4.3.2.1), encoded by argH.
- H(+) + diphosphate(3-) + AMP + (N(omega)-L-arginino)succinate(1-) <-> L-citrulline zwitterion + ATP + L-aspartate(1-) in the intracellular. L-Citrulline:L-aspartate ligase (AMP-forming) (EC 6.3.4.5), encoded by LAW_RS03595.
- H(+) + CoA + N-acetyl-L-glutamate(2-) <-> acetyl-CoA(4-) + L-glutamate in the intracellular. acetyl-CoA:L-glutamate N-acetyltransferase (EC 2.1.4.1, 2.3.1.1), encoded by argJ.
- L-ornithinium(1+) + N-acetyl-L-glutamate(2-) <-> N(2)-acetyl-L-ornithine zwitterion + L-glutamate in the intracellular. N2-Acetyl-L-ornithine:L-glutamate N-acetyltransferase (EC 2.3.1.35), encoded by argJ.
- H2O + N(2)-acetyl-L-ornithine zwitterion <-> L-ornithinium(1+) + acetate in the intracellular. N2-Acetyl-L-ornithine amidohydrolase (EC 3.5.1.14, 3.5.1.16), encoded by argJ.
- H2O + NAD(+) + L-glutamate <-> H(+) + NADH(2-) + NH4(+) + 2-oxoglutarate in the intracellular. L-glutamate:NAD+ oxidoreductase (deaminating) (EC 1.4.1.2, 1.4.1.3, 1.4.1.4), encoded by LAW_RS01800.
- H2O + NADP(+) + L-glutamate <-> H(+) + NH4(+) + 2-oxoglutarate + NADPH in the intracellular. L-Glutamate:NADP+ oxidoreductase (deaminating) (EC 1.4.1.13, 1.4.1.2, 1.4.1.3, 1.4.1.4), encoded by LAW_RS01800.
- H(+) + H(+) + NADH(2-) + (S)-1-pyrroline-5-carboxylate <-> L-proline + NAD(+) in the intracellular. L-Proline:NAD+ 5-oxidoreductase (EC 1.5.1.2, 1.5.99.8), encoded by proC.
- H(+) + H(+) + NADH(2-) + 1-pyrroline-3-hydroxy-5-carboxylate <-> NAD(+) + trans-4-hydroxy-L-proline zwitterion in the intracellular. trans-4-Hydroxy-L-proline:NAD+ 5-oxidoreductase (EC 1.5.1.12, 1.5.1.2), encoded by proC.
- H(+) + H(+) + NADPH + 1-pyrroline-3-hydroxy-5-carboxylate <-> NADP(+) + trans-4-hydroxy-L-proline zwitterion in the intracellular. trans-4-Hydroxy-L-proline:NADP+ 5-oxidoreductase (EC 1.5.1.12, 1.5.1.2), encoded by proC.
- H(+) + FADH2 + 1-pyrroline-3-hydroxy-5-carboxylate <-> trans-4-hydroxy-L-proline zwitterion + FAD in the intracellular. trans-4-Hydroxy-L-proline:(acceptor) oxidoreductase (EC 1.5.-.-, 1.5.1.12, 1.5.99.8), encoded by proC.
- H(+) + N-acetyl-L-gamma-glutamyl phosphate(3-) + NADPH <-> 2-acetamido-5-oxopentanoate + NADP(+) + phosphate in the intracellular. N-acetyl-L-glutamate-5-semialdehyde:NADP+ 5-oxidoreductase (phosphrylating) (EC 1.2.1.38), encoded by argC.
- 2 H(+) + (S)-1-pyrroline-5-carboxylate + NADPH <-> L-proline + NADP(+) in the intracellular. L-Proline:NADP+ 5-oxidoreductase (EC 1.5.1.2), encoded by proC.
- H(+) + AH2 + (S)-1-pyrroline-5-carboxylate <-> L-proline + an oxidized electron acceptor in the intracellular. L-proline:(acceptor) oxidoreductase (EC 1.5.99.8), encoded by proC.
- ATP + N-acetyl-L-glutamate(2-) <-> N-acetyl-L-gamma-glutamyl phosphate(3-) + ADP in the intracellular. ATP:N-acetyl-L-glutamate 5-phosphotransferase (EC 2.7.2.8), encoded by argB.

Genes: LAW_RS03595, argH, argJ, argB, argC, proC, LAW_RS01800